Pyrimidine metabolism in Lactobacillus helveticus
Subsystem of Lactobacillus helveticus strain Lh 12 (Tjmoutinho/Lactobacillus), a genome-scale metabolic model of Lactobacillus helveticus. It holds 37 reactions and 37 genes.
The model file names no subsystems; reactions are grouped by the subsystem or pathway that their identifiers have in BiGG, VMH, KEGG or MetaCyc, so a group may be only a fragment of its pathway.

1. ATP:CMP phosphotransferase (rxn00364_c), EC 2.7.4.14, 2.7.4.25
   ATP + CMP + H+ <-> ADP + CDP  (cytosol)
   Genes: 1587__SBML_DOT!SBML_DOT__peg_._1177

2. 2'-Deoxycytidine diphosphate:oxidized-thioredoxin 2'-oxidoreductase (rxn06076_c), EC 1.17.4.1
   CDP + trdrd -> H2O + dCDP + trdox  (cytosol)
   Genes: 1587__SBML_DOT!SBML_DOT__peg_._479 and 1587__SBML_DOT!SBML_DOT__peg_._480 and 1587__SBML_DOT!SBML_DOT__peg_._481

3. ATP:dCMP phosphotransferase (rxn01219_c), EC 2.7.4.14, 2.7.4.25
   ATP + H+ + dCMP <-> ADP + dCDP  (cytosol)
   Genes: 1587__SBML_DOT!SBML_DOT__peg_._1177

4. NADPH:oxidized-thioredoxin oxidoreductase (rxn05289_c), EC 1.6.4.5, 1.8.1.9
   NADPH + H+ + trdox <-> NADP + trdrd  (cytosol)
   Genes: 1587__SBML_DOT!SBML_DOT__peg_._1612 or 1587__SBML_DOT!SBML_DOT__peg_._640

5. 2'-Deoxyuridine 5'-triphosphate:oxydized-thioredoxin 2'-oxidoreductase (rxn05235_c), EC 1.17.4.2
   CTP + trdrd -> H2O + dCTP + trdox  (cytosol)
   Genes: 1587__SBML_DOT!SBML_DOT__peg_._1971

6. 2'-Deoxyuridine 5'-triphosphate:oxydized-thioredoxin 2'-oxidoreductase (rxn05236_c), EC 1.17.4.2
   UTP + trdrd -> H2O + dUTP + trdox  (cytosol)
   Genes: 1587__SBML_DOT!SBML_DOT__peg_._1971

7. dUTP nucleotidohydrolase (rxn01519_c), EC 3.6.1.19, 3.6.1.23
   H2O + dUTP -> PPi + 2 H+ + dUMP  (cytosol)
   Genes: 1587__SBML_DOT!SBML_DOT__peg_._1577

8. ATP:deoxyuridine 5'-phosphotransferase (rxn01518_c), EC 2.7.1.21
   ATP + Deoxyuridine <-> ADP + H+ + dUMP  (cytosol)
   Genes: 1587__SBML_DOT!SBML_DOT__peg_._1571

9. ATP:dUMP phosphotransferase (rxn01517_c), EC 2.7.4.4, 2.7.4.9
   ATP + H+ + dUMP <-> ADP + dUDP  (cytosol)
   Genes: 1587__SBML_DOT!SBML_DOT__peg_._2304

10. 2'-Deoxyuridine 5'-monophosphate phosphohydrolase (rxn01521_c), EC 3.1.3.5
   H2O + dUMP -> Phosphate + Deoxyuridine  (cytosol)
   Genes: 1587__SBML_DOT!SBML_DOT__peg_._1366

11. deoxyuridine:orthophosphate 2-deoxy-D-ribosyltransferase (rxn01799_c), EC 2.4.2.1, 2.4.2.23, 2.4.2.3
   Phosphate + Deoxyuridine <-> Uracil + deoxyribose-1-phosphate  (cytosol)
   Genes: 1587__SBML_DOT!SBML_DOT__peg_._531

12. uracil hydro-lyase (adding D-ribose 5-phosphate;pseudouridine-5'-phosphate-forming) (rxn00776_c), EC 3.2.-.-, 4.2.1.70
   Uracil + ribose-5-phosphate -> H2O + Pseudouridine 5'-phosphate  (cytosol)
   Genes: 1587__SBML_DOT!SBML_DOT__peg_._1180 and 1587__SBML_DOT!SBML_DOT__peg_._1317 and 1587__SBML_DOT!SBML_DOT__peg_._1544

13. UMP:diphosphate phospho-alpha-D-ribosyltransferase (rxn00711_c), EC 2.4.2.9
   Uracil + PRPP -> PPi + H+ + UMP  (cytosol)
   Genes: (1587__SBML_DOT!SBML_DOT__peg_._1388 or 1587__SBML_DOT!SBML_DOT__peg_._597) and 1587__SBML_DOT!SBML_DOT__peg_._1567

14. Uridine 5'-monophosphate phosphohydrolase (rxn00708_c), EC 3.1.3.5
   H2O + UMP -> Phosphate + Uridine  (cytosol)
   Genes: 1587__SBML_DOT!SBML_DOT__peg_._1366

15. Uridine:phosphate alpha-D-ribosyltransferase (rxn01366_c), EC 2.4.2.2, 2.4.2.3
   Phosphate + Uridine <-> Uracil + Ribose 1-phosphate  (cytosol)
   Genes: 1587__SBML_DOT!SBML_DOT__peg_._531 or (1587__SBML_DOT!SBML_DOT__peg_._2064 or 1587__SBML_DOT!SBML_DOT__peg_._2560)

16. Cytidine:orthophosphate alpha-D-ribosyltransferase (rxn01648_c), EC 2.4.2.2
   Phosphate + Cytidine <-> Cytosine + Ribose 1-phosphate  (cytosol)
   Genes: 1587__SBML_DOT!SBML_DOT__peg_._531

17. ATP:UMP phosphotransferase (rxn00119_c), EC 2.7.4.14, 2.7.4.22, 2.7.4.4
   ATP + H+ + UMP <-> ADP + UDP  (cytosol)
   Genes: 1587__SBML_DOT!SBML_DOT__peg_._1286 or 1587__SBML_DOT!SBML_DOT__peg_._2304

18. 5,10-Methylenetetrahydrofolate:dUMP C-methyltransferase (rxn01520_c), EC 2.1.1.45
   5-10-Methylenetetrahydrofolate + dUMP -> dTMP + Dihydrofolate  (cytosol)
   Genes: 1587__SBML_DOT!SBML_DOT__peg_._937

19. Thymidylate 5'-phosphohydrolase (rxn01145_c), EC 3.1.3.35, 3.1.3.5
   H2O + dTMP -> Phosphate + Thymidine  (cytosol)
   Genes: 1587__SBML_DOT!SBML_DOT__peg_._1366

20. ATP:thymidine 5'-phosphotransferase (rxn01143_c), EC 2.7.1.21
   ATP + Thymidine <-> ADP + H+ + dTMP  (cytosol)
   Genes: 1587__SBML_DOT!SBML_DOT__peg_._1571

21. ATP:dTMP phosphotransferase (rxn01513_c), EC 2.7.4.12, 2.7.4.13, 2.7.4.9
   ATP + H+ + dTMP <-> ADP + dTDP  (cytosol)
   Genes: 1587__SBML_DOT!SBML_DOT__peg_._31

22. 2'-Deoxyuridine 5'-diphosphate:oxidized-thioredoxin 2'-oxidoreductase (rxn06075_c), EC 1.17.4.1
   UDP + trdrd -> H2O + dUDP + trdox  (cytosol)
   Genes: 1587__SBML_DOT!SBML_DOT__peg_._479 and 1587__SBML_DOT!SBML_DOT__peg_._480 and 1587__SBML_DOT!SBML_DOT__peg_._481

23. 2'-Deoxycytidine 5'-monophosphate phosphohydrolase (rxn01218_c), EC 3.1.3.-, 3.1.3.5
   H2O + dCMP -> Phosphate + Deoxycytidine  (cytosol)
   Genes: 1587__SBML_DOT!SBML_DOT__peg_._1366

24. Deoxycytidine aminohydrolase (rxn01800_c), EC 3.5.4.14, 3.5.4.5
   H2O + H+ + Deoxycytidine -> NH3 + Deoxyuridine  (cytosol)
   Genes: 1587__SBML_DOT!SBML_DOT__peg_._1013

25. dCMP aminohydrolase (rxn01217_c), EC 3.5.4.12
   H2O + H+ + dCMP -> NH3 + dUMP  (cytosol)
   Genes: 1587__SBML_DOT!SBML_DOT__peg_._581

26. Orotidine-5'-phosphate:diphosphate phospho-alpha-D-ribosyl-transferase (rxn01362_c), EC 2.4.2.10
   PRPP + Orotate -> PPi + H+ + Orotidylic acid  (cytosol)
   Genes: 1587__SBML_DOT!SBML_DOT__peg_._1391 or (1587__SBML_DOT!SBML_DOT__peg_._1679 or 1587__SBML_DOT!SBML_DOT__peg_._2213)

27. orotidine-5'-phosphate carboxy-lyase (UMP-forming) (rxn00710_c), EC 4.1.1.23
   H+ + Orotidylic acid -> CO2 + UMP  (cytosol)
   Genes: 1587__SBML_DOT!SBML_DOT__peg_._1390

28. (S)-Dihydroorotate amidohydrolase (rxn01465_c), EC 3.5.2.3
   H2O + S-Dihydroorotate <-> H+ + N-Carbamoyl-L-aspartate  (cytosol)
   Genes: 1587__SBML_DOT!SBML_DOT__peg_._1386

29. 2',3'-Cyclic CMP 3'-nucleotidohydrolase (rxn02762_c), EC 3.1.4.16
   H2O + 2',3'-Cyclic CMP -> H+ + 3'-CMP  (cytosol)
   Genes: 1587__SBML_DOT!SBML_DOT__peg_._1190

30. Cytidine-5'-monophosphate phosphohydrolase (rxn00363_c), EC 3.1.3.5, 3.1.3.91
   H2O + CMP -> Phosphate + Cytidine  (cytosol)
   Genes: 1587__SBML_DOT!SBML_DOT__peg_._1366

31. ITP:cytidine 5'-phosphotransferase (rxn00707_c), EC 2.7.1.48
   ITP + Cytidine <-> CMP + H+ + IDP  (cytosol)
   Genes: 1587__SBML_DOT!SBML_DOT__peg_._1177

32. Cytidine aminohydrolase (rxn01368_c), EC 3.5.4.5
   H2O + H+ + Cytidine -> NH3 + Uridine  (cytosol)
   Genes: 1587__SBML_DOT!SBML_DOT__peg_._1013

33. 2',3'-Cyclic UMP 3'-nucleotidohydrolase (rxn02522_c), EC 3.1.4.16
   H2O + 2',3'-Cyclic UMP -> H+ + 3'-UMP  (cytosol)
   Genes: 1587__SBML_DOT!SBML_DOT__peg_._1190

34. UTP:L-glutamine amido-ligase (ADP-forming) (rxn00412_c), EC 6.3.4.2
   H2O + ATP + L-Glutamine + UTP -> ADP + Phosphate + L-Glutamate + CTP + 2 H+  (cytosol)
   Genes: 1587__SBML_DOT!SBML_DOT__peg_._460

35. UTP:ammonia ligase(ADP-forming) (rxn00410_c), EC 6.3.4.2
   ATP + NH3 + UTP <-> ADP + Phosphate + CTP + 2 H+  (cytosol)
   Genes: 1587__SBML_DOT!SBML_DOT__peg_._460

36. hydrogen-carbonate:L-glutamine amido-ligase (ADP-forming, carbamate-phosphorylating) (rxn00414_c), EC 6.3.5.5
   H2O + 2 ATP + L-Glutamine + H2CO3 -> 2 ADP + Phosphate + L-Glutamate + 2 H+ + Carbamoylphosphate  (cytosol)
   Genes: (1587__SBML_DOT!SBML_DOT__peg_._1315 or 1587__SBML_DOT!SBML_DOT__peg_._1384) and (1587__SBML_DOT!SBML_DOT__peg_._1316 or 1587__SBML_DOT!SBML_DOT__peg_._1385)

37. Carbamoyl-phosphate:L-aspartate carbamoyltransferase (rxn01018_c), EC 2.1.3.2
   L-Aspartate + Carbamoylphosphate -> Phosphate + H+ + N-Carbamoyl-L-aspartate  (cytosol)
   Genes: 1587__SBML_DOT!SBML_DOT__peg_._1387